Pathway: Metabolic pathways - Myxocyprinus asiaticus (Chinese sucker) (part 12 of 14)
KEGG pathway masi01100
Organism: Myxocyprinus asiaticus (Chinese sucker) (Eukaryotes > Animals > Fishes > Cypriniformes)
Projected from a reference pathway through KEGG orthologs, so not all of it need apply to this organism.

Further reactions
  CDP-diacylglycerol <=> Phosphatidylglycerophosphate. CDP-diacylglycerol + sn-Glycerol 3-phosphate <=> CMP + Phosphatidylglycerophosphate (R01801, EC 2.7.8.5). Catalysed by CDP-diacylglycerol---glycerol-3-phosphate 3-phosphatidyltransferase: 127423048, 127427446.
  CDP-diacylglycerol + Phosphatidylglycerol <=> Cardiolipin. Phosphatidylglycerol + CDP-diacylglycerol <=> Cardiolipin + CMP (R02030, EC 2.7.8.41). Catalysed by cardiolipin synthase (CMP-forming): 127410729, 127455233.
  D-Glucose 6-phosphate <=> D-Glucose. ATP + D-Glucose <=> ADP + D-Glucose 6-phosphate (R00299, EC 2.7.1.1, 2.7.1.2). Catalysed by hexokinase: hkdc1, hk1, 127413868, 127413870, 127427042, 127439674; glucokinase: gck, 127424638.
  D-Glucose 6-phosphate <=> D-Glucose. D-Glucose 6-phosphate + H2O <=> D-Glucose + Orthophosphate (R00303, EC 3.1.3.9). Catalysed by glucose-6-phosphatase: 127422799, 127422887, 127422888, 127426753, g6pc1a.1, 127450058, 127451520.
  D-Glucose 6-phosphate <=> D-Fructose 6-phosphate (R00771, EC 5.3.1.9). Catalysed by glucose-6-phosphate isomerase: 127416599, 127436297, 127437458, 127456304.
  D-Ornithine <=> 5-Amino-2-oxopentanoic acid. D-Ornithine + H2O + Oxygen <=> 5-Amino-2-oxopentanoic acid + Ammonia + Hydrogen peroxide (R02457, EC 1.4.3.3). Catalysed by D-amino-acid oxidase: dao.2.
  Lactosylceramide <=> Glucosylceramide. Lactosylceramide + H2O <=> Glucosylceramide + D-Galactose (R03355, EC 3.2.1.23). Catalysed by beta-galactosidase: glb1.
  Lactosylceramide <=> GA2. UDP-N-acetyl-D-galactosamine + Lactosylceramide <=> UDP + GA2 (R05938, EC 2.4.1.92). Catalysed by (N-Acetylneuraminyl)-galactosylglucosylceramide N-acetylgalactosaminyltransferase: 127420175, 127446676, 127448647.
  GA2 <=> Asialo-GM1. UDP-D-galactose + GA2 <=> UDP + Asialo-GM1 (R05956, EC 2.4.1.62). Catalysed by ganglioside galactosyltransferase: b3galt4.
  Asialo-GM1 <=> GM1b. CMP-N-acetylneuraminate + Asialo-GM1 <=> CMP + GM1b (R05957, EC 2.4.3.2). Catalysed by beta-galactoside alpha-2,3-sialyltransferase (sialyltransferase 4A): 127420738; beta-galactoside alpha-2,3-sialyltransferase (sialyltransferase 4B): 127417411, 127456423.
  Lactosylceramide <=> Lactosylceramide sulfate. 3'-Phosphoadenylyl sulfate + Lactosylceramide <=> Adenosine 3',5'-bisphosphate + Lactosylceramide sulfate (R12960, EC 2.8.2.11). Catalysed by galactosylceramide sulfotransferase: gal3st1b, 127439679, 127451671.
  Lactosylceramide sulfate <=> Gangliotriaosylceramide-II3 sulfate. UDP-N-acetyl-D-galactosamine + Lactosylceramide sulfate <=> UDP + Gangliotriaosylceramide-II3 sulfate (R12962, EC 2.4.1.92). Catalysed by (N-Acetylneuraminyl)-galactosylglucosylceramide N-acetylgalactosaminyltransferase: 127420175, 127446676, 127448647.
  Lactosylceramide sulfate <=> Gangliotriaosylceramide-II3 sulfate. Gangliotriaosylceramide-II3 sulfate + H2O <=> Lactosylceramide sulfate + N-Acetyl-D-galactosamine (R12963, EC 3.2.1.52). Catalysed by hexosaminidase: 127419100, 127435567, 127437672, 127440128.
  Lactosylceramide <=> Lactosylceramide sulfate. Lactosylceramide sulfate + H2O <=> Lactosylceramide + Sulfate (R12961, EC 3.1.6.8). Catalysed by arylsulfatase A: arsa.
  Glutathione <=> Cys-Gly. Glutathione + H2O <=> Cys-Gly + L-Glutamate (R00494, EC 3.4.19.13). Catalysed by gamma-glutamyltranspeptidase / glutathione hydrolase: 127418900, 127419785, 127424600; gamma-glutamyltranspeptidase / glutathione hydrolase / leukotriene-C4 hydrolase: 127414911, 127415208, 127424192, 127424215, 127432809, ggt1b (127432815), 127433412, 127433413, 127443481, 127444665.
  Cys-Gly <=> Glycine + L-Cysteine. Cys-Gly + H2O <=> L-Cysteine + Glycine (R00899, EC 3.4.11.1, 3.4.11.2). Catalysed by leucyl aminopeptidase: zgc:152830 (127415098), 127424637; aminopeptidase N: anpepa (127413298), 127435684, anpepb.1 (127435923), 127437683, 127437684, 127444766; cytosol aminopeptidase: 127445414.
  Glutathione <=> (5-L-Glutamyl)-L-amino acid. Glutathione + L-Amino acid <=> Cys-Gly + (5-L-Glutamyl)-L-amino acid (R01262, EC 2.3.2.2). Catalysed by gamma-glutamyltranspeptidase / glutathione hydrolase: 127418900, 127419785, 127424600; gamma-glutamyltranspeptidase / glutathione hydrolase / leukotriene-C4 hydrolase: 127414911, 127415208, 127424192, 127424215, 127432809, ggt1b, 127433412, 127433413, 127443481, 127444665.
  (5-L-Glutamyl)-L-amino acid <=> 5-Oxoproline. (5-L-Glutamyl)-L-amino acid <=> 5-Oxoproline + L-Amino acid (R03749, EC 4.3.2.9). Catalysed by gamma-glutamylcyclotransferase: ggcta, 127453208, 127453673.
  Glutathione <=> R-S-Glutathione. RX + Glutathione <=> Halide + R-S-Glutathione (R03522, EC 2.5.1.18). Catalysed by glutathione S-transferase: mgst3a (127409751), 127412000, 127412320, 127412373, gsto1 (127412374), mgst2 (127413061), 127413568, 127413946, 127414971, 127415401, 127417565, 127421204, gstr (127421514), 127424223, gstt1a (127424482), 127428915, gstt2 (127430586), 127430607, mgst1.1 (127434995), 127434997, 127436555, 127438027; glutathione S-transferase kappa 1: 127453936; glutathione S-transferase P: 127413352, 127413353, 127418176; glutathione transferase: 127444350, 127445120.
  R-S-Glutathione <=> R-S-Cysteinylglycine. R-S-Glutathione + H2O <=> R-S-Cysteinylglycine + L-Glutamate (R03916, EC 2.3.2.2). Catalysed by gamma-glutamyltranspeptidase / glutathione hydrolase: 127418900, 127419785, 127424600; gamma-glutamyltranspeptidase / glutathione hydrolase / leukotriene-C4 hydrolase: 127414911, 127415208, 127424192, 127424215, 127432809, ggt1b, 127433412, 127433413, 127443481, 127444665.
  R-S-Cysteinylglycine <=> S-Substituted L-cysteine. R-S-Cysteinylglycine + H2O <=> S-Substituted L-cysteine + Glycine (R04951, EC 3.4.11.1, 3.4.11.2). Catalysed by leucyl aminopeptidase: zgc:152830, 127424637; aminopeptidase N: anpepa, 127435684, anpepb.1, 127437683, 127437684, 127444766; cytosol aminopeptidase: 127445414.
  S-Substituted L-cysteine <=> S-Substituted N-acetyl-L-cysteine. Acetyl-CoA + S-Substituted L-cysteine <=> CoA + S-Substituted N-acetyl-L-cysteine (R04950, EC 2.3.1.80). Catalysed by N-acetyltransferase 8: 127412326, 127413960, nat8l2 (127446027).
  Glutathione disulfide <=> Glutathione. 2 Glutathione + NADP+ <=> Glutathione disulfide + NADPH + H+ (R00115, EC 1.8.1.7). Catalysed by glutathione reductase (NADPH): gsr (127412976), 127418254.
  Glutathione <=> 5-Oxoproline + Cys-Gly. Glutathione <=> Cys-Gly + 5-Oxoproline (R11861, EC 4.3.2.7). Catalysed by glutathione-specific gamma-glutamylcyclotransferase: chac1 (127410207), 127416475, 127422765, 127427468.
  Glutathione disulfide <=> Glutathione. Hydrogen peroxide + 2 Glutathione <=> Glutathione disulfide + 2 H2O (R00274, EC 1.11.1.9). Catalysed by glutathione peroxidase: gpx3 (127413128), 127415000, 127418838, 127420554, gpx1a (127426428), gpx9 (127427356), 127428351, gpx2 (127454920).
  Glutathione disulfide <=> Glutathione. Insulin + 2 Glutathione <=> Reduced insulin + Glutathione disulfide (R02824, EC 1.8.4.2). Catalysed by protein-disulfide reductase (glutathione): txndc12 (127440351), 127442036.
  Glutathione disulfide <=> Glutathione. Lipid hydroperoxide + 2 Glutathione <=> Lipid + Glutathione disulfide + 2 H2O (R03167, EC 1.11.1.12). Catalysed by phospholipid-hydroperoxide glutathione peroxidase: gpx4a (127438863), gpx4b (127443054).
  Glutathione disulfide <=> Glutathione. Protein dithiol + Glutathione disulfide <=> Protein disulfide + 2 Glutathione (R03915, EC 1.8.4.2). Catalysed by protein-disulfide reductase (glutathione): txndc12, 127442036.
  Glutathione disulfide <=> Glutathione. 2 Glutathione + ROOH <=> Glutathione disulfide + H2O + ROH (R12578, EC 1.11.1.27). Catalysed by peroxiredoxin 6: 127410408, 127416113, 127442982.
  Lc4Cer <=> 3'-isoLM1. CMP-N-acetylneuraminate + Lc4Cer <=> CMP + 3'-isoLM1 (R06153, EC 2.4.3.6). Catalysed by N-acetyllactosaminide alpha-2,3-sialyltransferase (sialyltransferase 6): 127441404, 127442441, 127445909, st3gal3a (127448682); beta-galactoside alpha-2,3-sialyltransferase (sialyltransferase 4C): st3gal4 (127455880).
  Paragloboside <=> nLc5Cer. UDP-N-acetyl-D-glucosamine + Paragloboside <=> UDP + nLc5Cer (R05975, EC 2.4.1.149). Catalysed by N-acetyllactosaminide beta-1,3-N-acetylglucosaminyltransferase: b3gnt2b (127411065), si:dkey-160o24.3 (127412700), 127418035, 127428910, 127431006, b3gnt2a (127444253), 127455599; beta-1,3-N-acetylglucosaminyltransferase 3: 127414726, 127423798, 127423799.
  nLc5Cer <=> nLc6Cer. UDP-D-galactose + nLc5Cer <=> UDP + nLc6Cer (R06033, EC 2.4.1.-). Catalysed by beta-1,4-galactosyltransferase 1: b4galt1l, 127417611, 127443998, b4galt1; beta-1,4-galactosyltransferase 3: 127419072, 127420435, 127453482, si:dkey-199f5.8; beta-1,4-galactosyltransferase 4: 127426252, 127435954.
  IV2Fuc-nLc4Cer <=> III3,IV2Fuc-nLc4Cer. GDP-L-fucose + IV2Fuc-nLc4Cer <=> GDP + III3,IV2Fuc-nLc4Cer (R06095, EC 2.4.1.152, 2.4.1.-). Catalysed by 4-galactosyl-N-acetylglucosaminide 3-alpha-L-fucosyltransferase: 127410320, 127411026, 127415354, 127415856, 127423745, 127451725, 127452256, 127455443; galactoside alpha-1,3-fucosyltransferase 4: 127422281.
  Paragloboside <=> III3Fuc-nLc4Cer. GDP-L-fucose + Paragloboside <=> GDP + III3Fuc-nLc4Cer (R06025, EC 2.4.1.152, 2.4.1.-). Catalysed by 4-galactosyl-N-acetylglucosaminide 3-alpha-L-fucosyltransferase: 127410320, 127411026, 127415354, 127415856, 127423745, 127451725, 127452256, 127455443; galactoside alpha-1,3-fucosyltransferase 4: 127422281.
  L-Fucose <=> L-Fucono-1,5-lactone. L-Fucose + NAD+ <=> L-Fucono-1,5-lactone + NADH + H+ (R08926, EC 1.1.1.122). Catalysed by D-threo-aldose 1-dehydrogenase: hsd17b14.
  Dolichyl diphosphate <=> Dolichyl phosphate. Dolichyl diphosphate + H2O <=> Dolichyl phosphate + Orthophosphate (R01004, EC 3.6.1.43). Catalysed by dolichyldiphosphatase: dolpp1 (127429278), 127430470.
  Peptide <=> L-Proline. Peptide + H2O <=> L-Proline + Peptide (R00135, EC 3.4.11.5). Catalysed by cytosol aminopeptidase: 127445414.
  Pyridoxal <=> Pyridoxal phosphate. Pyridoxal phosphate + H2O <=> Pyridoxal + Orthophosphate (R00173, EC 3.1.3.74). Catalysed by pyridoxal phosphatase: 127433098, pdxp; pyridoxal phosphate phosphatase PHOSPHO2: phospho2.
  P1,P3-Bis(5'-adenosyl) triphosphate <=> ADP. P1,P3-Bis(5'-adenosyl) triphosphate + H2O <=> ADP + AMP (R00187, EC 3.6.1.29). Catalysed by bis(5'-adenosyl)-triphosphatase: fhit (127426130); ectonucleotide pyrophosphatase/phosphodiesterase family member 4: 127410718, 127455024.
  4-Hydroxy-2-oxoglutarate <=> Glyoxylate. 4-Hydroxy-2-oxoglutarate <=> Pyruvate + Glyoxylate (R00470, EC 4.1.3.16). Catalysed by 4-hydroxy-2-oxoglutarate aldolase: hoga1.
  L-Asparagine <=> L-Aspartate. L-Asparagine + H2O <=> L-Aspartate + Ammonia (R00485, EC 3.5.1.1). Catalysed by L-asparaginase / beta-aspartyl-peptidase: 127411781, si:dkey-103j14.5 (127411824).
  L-Asparagine <=> L-Aspartate. ATP + L-Aspartate + L-Glutamine + H2O <=> AMP + Diphosphate + L-Asparagine + L-Glutamate (R00578, EC 6.3.5.4). Catalysed by asparagine synthase (glutamine-hydrolysing): 127425579.
  ITP <=> IDP. ITP + H2O <=> IDP + Orthophosphate (R00719, EC 3.6.1.5). Catalysed by apyrase: 127423152, 127426885, 127446095, 127448853, 127452565, entpd3.
  IDP <=> IMP. IDP + H2O <=> IMP + Orthophosphate (R00961, EC 3.6.1.5, 3.6.1.6, 3.6.1.64). Catalysed by apyrase: 127423152, 127426885, 127446095, 127448853, 127452565, entpd3; ectonucleoside triphosphate diphosphohydrolase 5/6: 127411331, entpd6, entpd5a; soluble calcium-activated nucleotidase 1: 127426499, 127428122, cant1a, 127452166; ectonucleoside triphosphate diphosphohydrolase 4: 127415455, 127423963; U8 snoRNA-decapping enzyme: 127419383, 127420109.
  ITP <=> IMP. ITP + H2O <=> IMP + Diphosphate (R00720, EC 3.6.1.66). Catalysed by XTP/dITP diphosphohydrolase: 127410411, 127416114.
  ITP <=> IDP. ATP + IDP <=> ADP + ITP (R00722, EC 2.7.4.6). Catalysed by nucleoside-diphosphate kinase: 127409820, 127416219, 127421072, 127423391, 127425153, 127427288, 127446362, 127450306, 127451383, nme4; adenylate/nucleoside-diphosphate kinase: ak9.
  Ethanol <=> Acetaldehyde. Ethanol + NADP+ <=> Acetaldehyde + NADPH + H+ (R00746, EC 1.1.1.2). Catalysed by alcohol dehydrogenase (NADP+): akr1a1a, akr1a1b, 127449462.
  Ethanol <=> Acetaldehyde. Ethanol + NAD+ <=> Acetaldehyde + NADH + H+ (R00754, EC 1.1.1.1). Catalysed by S-(hydroxymethyl)glutathione dehydrogenase / alcohol dehydrogenase: 127412141, adh5, 127414274, 127417641, zgc:77938, 127417783.
  D-Sorbitol <=> D-Fructose. D-Sorbitol + NAD+ <=> D-Fructose + NADH + H+ (R00875, EC 1.1.1.14). Catalysed by L-iditol 2-dehydrogenase: sord, 127439828.
  P1,P4-Bis(5'-uridyl) tetraphosphate <=> UTP. P1,P4-Bis(5'-uridyl) tetraphosphate + H2O <=> UTP + UMP (R00969, EC 3.6.1.17). Catalysed by bis(5'-nucleosidyl)-tetraphosphatase: 127428813, nudt2.
  Dolichyl phosphate D-mannose <=> GDP-mannose + Dolichyl phosphate. GDP-mannose + Dolichyl phosphate <=> GDP + Dolichyl phosphate D-mannose (R01009, EC 2.4.1.83). Catalysed by dolichol-phosphate mannosyltransferase: dpm1 (127420362); dolichol phosphate-mannose biosynthesis regulatory protein: dpm2; dolichol-phosphate mannosyltransferase subunit 3: dpm3 (127421021), 127425649.
  D-Ribose <=> D-Ribose 5-phosphate. ATP + D-Ribose <=> ADP + D-Ribose 5-phosphate (R01051, EC 2.7.1.15). Catalysed by ribokinase: rbks (127410986).
  ADP-ribose <=> D-Ribose 5-phosphate. ADP-ribose + H2O <=> AMP + D-Ribose 5-phosphate (R01054, EC 3.6.1.13, 3.6.1.53). Catalysed by manganese-dependent ADP-ribose/CDP-alcohol diphosphatase: adprm (127423156); ADP-ribose diphosphatase / 8-oxo-dGDP phosphatase / ADP-D-ribose pyrophosphorylase: nudt5 (127435377); ADP-ribose diphosphatase: 127450616, 127451946.
  Histamine <=> L-Histidine. L-Histidine <=> Histamine + CO2 (R01167, EC 4.1.1.22). Catalysed by histidine decarboxylase: 127417433, 127456382.
  P1,P4-Bis(5'-guanosyl) tetraphosphate <=> GTP. P1,P4-Bis(5'-guanosyl) tetraphosphate + H2O <=> GTP + GMP (R01232, EC 3.6.1.17). Catalysed by bis(5'-nucleosidyl)-tetraphosphatase: 127428813, nudt2.
  2-Oxosuccinamate <=> Oxaloacetate. 2-Oxosuccinamate + H2O <=> Oxaloacetate + Ammonia (R00348, EC 3.5.1.3). Catalysed by omega-amidase: nit2.
  Acyl-[acyl-carrier protein] <=> trans-2,3-Dehydroacyl-[acyl-carrier protein]. Acyl-[acyl-carrier protein] + NADP+ <=> trans-2,3-Dehydroacyl-[acyl-carrier protein] + NADPH + H+ (R01404, EC 1.3.1.-). Catalysed by fatty acid synthase, animal type: 127423087, fasn; mitochondrial enoyl-[acyl-carrier protein] reductase / trans-2-enoyl-CoA reductase: 127409923, 127415854, 127452634, 127454407.
  D-Xylose <=> D-Xylonolactone. D-Xylose + NADP+ <=> D-Xylonolactone + NADPH + H+ (R01430, EC 1.1.1.179). Catalysed by dihydrodiol dehydrogenase / D-xylose 1-dehydrogenase (NADP): 127416617, dhdh.1 (127416618), 127447472.
  D-Xylose <=> Xylitol. Xylitol + NADP+ <=> D-Xylose + NADPH + H+ (R01431, EC 1.1.1.21). Catalysed by aldehyde reductase: 127434852, 127436921.
  Cob(I)alamin <=> Cobamide coenzyme. ATP + Cob(I)alamin <=> Triphosphate + Cobamide coenzyme (R01492, EC 2.5.1.17). Catalysed by cob(I)alamin adenosyltransferase: 127417043, mmab.
  Deoxycytidine <=> dCMP. dCMP + H2O <=> Deoxycytidine + Orthophosphate (R01664, EC 3.1.3.5, 3.1.3.89). Catalysed by 5'-nucleotidase: nt5c1bb, 127412163, nt5c1ba, 127413793, 127413820, 127423181, 127424603, 127425746, 127426638, 127432750, 127434013, 127435718, 127437279, 127444310, 127444926; 5'-deoxynucleotidase: 127456683; 5'-nucleotidase: nt5e.
  Deoxycytidine <=> dCMP. ATP + Deoxycytidine <=> ADP + dCMP (R01666, EC 2.7.1.74). Catalysed by deoxycitidine/deoxyadenosine/deoxyguanosine kinase: zgc:110540, dck, 127431143.
  Butanoic acid <=> Butanoyl-CoA. ATP + Butanoic acid + CoA <=> AMP + Diphosphate + Butanoyl-CoA (R01176, EC 6.2.1.2). Catalysed by medium-chain acyl-CoA synthetase: acsm3 (127440335).
  Pyridoxal <=> 4-Pyridoxate. Pyridoxal + Oxygen + H2O <=> 4-Pyridoxate + Hydrogen peroxide (R01709, EC 1.2.3.1). Catalysed by aldehyde oxidase: aox6, 127438807.
  Pyridoxal <=> Pyridoxamine. Pyridoxamine + H2O + Oxygen <=> Pyridoxal + Ammonia + Hydrogen peroxide (R01710, EC 1.4.3.5). Catalysed by pyridoxamine 5'-phosphate oxidase: pnpo, 127427241.
  Pyridoxal <=> Pyridoxine. Pyridoxine + Oxygen <=> Pyridoxal + Hydrogen peroxide (R01711, EC 1.4.3.5). Catalysed by pyridoxamine 5'-phosphate oxidase: pnpo, 127427241.
  (R)-S-Lactoylglutathione <=> (R)-Lactate. (R)-S-Lactoylglutathione + H2O <=> Glutathione + (R)-Lactate (R01736, EC 3.1.2.6). Catalysed by hydroxyacylglutathione hydrolase: 127450265, 127451880.
  D-Sorbitol <=> alpha-D-Glucose. D-Sorbitol + NADP+ <=> alpha-D-Glucose + NADPH + H+ (R01787, EC 1.1.1.21). Catalysed by aldehyde reductase: 127434852, 127436921.
  Sedoheptulose <=> Sedoheptulose 7-phosphate. ATP + Sedoheptulose <=> ADP + Sedoheptulose 7-phosphate (R01844, EC 2.7.1.14). Catalysed by sedoheptulokinase: shpk (127427503).
  D-Glucosamine <=> D-Glucosamine 6-phosphate. ATP + D-Glucosamine <=> ADP + D-Glucosamine 6-phosphate (R01961, EC 2.7.1.1). Catalysed by hexokinase: hkdc1, hk1, 127413868, 127413870, 127427042, 127439674.
  Histamine <=> Imidazole-4-acetaldehyde. Histamine + Oxygen + H2O <=> Imidazole-4-acetaldehyde + Ammonia + Hydrogen peroxide (R02150, EC 1.4.3.22). Catalysed by diamine oxidase: 127431507, 127434807.
  Imidazole-4-acetaldehyde <=> Imidazole-4-acetate. Imidazole-4-acetaldehyde + NAD+ + H2O <=> Imidazole-4-acetate + NADH + H+ (R04065, EC 1.2.1.3). Catalysed by aldehyde dehydrogenase (NAD+): aldh3a2a, 127429187, aldh3a1, 127431038, aldh2.2, 127449938, aldh16a1; aldehyde dehydrogenase family 9 member A1: 127414608, 127424099, 127441089, aldh9a1b; aldehyde dehydrogenase family 7 member A1: aldh7a1.
  N-Methylhistamine <=> Methylimidazole acetaldehyde. N-Methylhistamine + H2O + Oxygen <=> Methylimidazole acetaldehyde + Ammonia + Hydrogen peroxide (R04674, EC 1.4.3.22, 1.4.3.4). Catalysed by monoamine oxidase: si:ch211-127i16.2, maoa, 127447684; diamine oxidase: 127431507, 127434807.
  Methylimidazole acetaldehyde <=> Methylimidazoleacetic acid. Methylimidazole acetaldehyde + NAD+ + H2O <=> Methylimidazoleacetic acid + NADH + H+ (R04996, EC 1.2.1.5). Catalysed by aldehyde dehydrogenase (NAD(P)+): 127417034, aldh3b4, aldh3b1.
  5alpha-Pregnane-3,20-dione <=> Progesterone. 5alpha-Pregnane-3,20-dione + NADP+ <=> Progesterone + NADPH + H+ (R02208, EC 1.3.1.22). Catalysed by 3-oxo-5-alpha-steroid 4-dehydrogenase 1: srd5a1; 3-oxo-5-alpha-steroid 4-dehydrogenase 2: srd5a2b, 127444060, 127445399; 3-oxo-5-alpha-steroid 4-dehydrogenase 3 / polyprenol reductase: 127410056.
  Prostaglandin H2 <=> Prostaglandin G2. Prostaglandin H2 + Acceptor + H2O <=> Prostaglandin G2 + Reduced acceptor (R00073, EC 1.14.99.1). Catalysed by prostaglandin-endoperoxide synthase 1: ptgs1 (127424314), 127439436; prostaglandin-endoperoxide synthase 2: 127442703, ptgs2b (127456664).
  Prostaglandin G2 <=> Arachidonate. Arachidonate + 2 Oxygen <=> Prostaglandin G2 (R01590, EC 1.14.99.1). Catalysed by prostaglandin-endoperoxide synthase 1: ptgs1, 127439436; prostaglandin-endoperoxide synthase 2: 127442703, ptgs2b.
  Arachidonate <=> Phosphatidylcholine. Phosphatidylcholine + H2O <=> 1-Acyl-sn-glycero-3-phosphocholine + Arachidonate (R01317, EC 3.1.1.4). Catalysed by secretory phospholipase A2: pla2g12b, 127413943, 127422072, pla2g1b, pla2g12a, 127429692, 127432792, pla2g3, 127434025, 127450619, pla2g10; phospholipase B1, membrane-associated: 127410080, 127411554, si:dkey-177p2.18, plb1; cytosolic phospholipase A2: 127410837, 127440557, 127441984, pla2g4f.2, pla2g4ab; calcium-independent phospholipase A2: 127438355, pla2g6; HRAS-like suppressor 3: 127412626, 127418411, 127418412.
  Arachidonate <=> 12(S)-HPETE. Arachidonate + Oxygen <=> 12(S)-HPETE (R01596, EC 1.13.11.31). Catalysed by arachidonate 12-lipoxygenase: 127413609, 127446982.
  12(S)-HPETE <=> Hepoxilin A3 (R07039, EC 5.4.4.7). Catalysed by hydroperoxy icosatetraenoate dehydratase/isomerase: si:dkey-17e16.9 (127428480).
  12(S)-HPETE <=> Hepoxilin B3 (R07040, EC 5.4.4.7). Catalysed by hydroperoxy icosatetraenoate dehydratase/isomerase: si:dkey-17e16.9.
  Arachidonate <=> 14,15-EET. Arachidonate + Oxygen + NADPH + H+ <=> 14,15-EET + NADP+ + H2O (R07048, EC 1.14.14.1). Catalysed by cytochrome P450 family 2 subfamily J: 127415948.
  14,15-EET <=> 14,15-DHET. 14,15-EET + H2O <=> 14,15-DHET (R07108, EC 3.3.2.10). Catalysed by soluble epoxide hydrolase / lipid-phosphate phosphatase: ephx2.
  Arachidonate <=> 11,12-EET. Arachidonate + Oxygen + NADPH + H+ <=> 11,12-EET + NADP+ + H2O (R07050, EC 1.14.14.1). Catalysed by cytochrome P450 family 2 subfamily J: 127415948.
  11,12-EET <=> 11,12-DHET. 11,12-EET + H2O <=> 11,12-DHET (R07109, EC 3.3.2.10). Catalysed by soluble epoxide hydrolase / lipid-phosphate phosphatase: ephx2.
  Arachidonate <=> 8,9-EET. Arachidonate + Oxygen + NADPH + H+ <=> 8,9-EET + NADP+ + H2O (R07051, EC 1.14.14.1). Catalysed by cytochrome P450 family 2 subfamily J: 127415948.
  8,9-EET <=> 8,9-DHET. 8,9-EET + H2O <=> 8,9-DHET (R07110, EC 3.3.2.10). Catalysed by soluble epoxide hydrolase / lipid-phosphate phosphatase: ephx2.
  Arachidonate <=> 5,6-EET. Arachidonate + Oxygen + NADPH + H+ <=> 5,6-EET + NADP+ + H2O (R07052, EC 1.14.14.1). Catalysed by cytochrome P450 family 2 subfamily J: 127415948.
  5,6-EET <=> 5,6-DHET. 5,6-EET + H2O <=> 5,6-DHET (R07111, EC 3.3.2.10). Catalysed by soluble epoxide hydrolase / lipid-phosphate phosphatase: ephx2.
  Prostaglandin H2 <=> Prostaglandin I2 (R02267, EC 5.3.99.4). Catalysed by prostacyclin synthase: 127446608, 127449432.
  Prostaglandin D2 <=> Prostaglandin H2. Prostaglandin H2 <=> Prostaglandin D2 (R02266, EC 5.3.99.2). Catalysed by prostaglandin-H2 D-isomerase: 127423707, 127432111, 127434281, zgc:153704 (127440053).
  Thromboxane A2 <=> Prostaglandin H2. Prostaglandin H2 <=> Thromboxane A2 (R02268, EC 5.3.99.5). Catalysed by thromboxane-A synthase: 127417285, tbxas1 (127455786).
  Nicotinamide-beta-riboside <=> Nicotinamide. Nicotinamide-beta-riboside + Orthophosphate <=> Nicotinamide + alpha-D-Ribose 1-phosphate (R02294, EC 2.4.2.1). Catalysed by purine-nucleoside phosphorylase: pnp6, 127426349, 127427831, 127441355, pnp5b, 127448994, pnp4b, 127453198, 127454004, 127455980.
  Nicotinamide-beta-riboside <=> Nicotinamide D-ribonucleotide. Nicotinamide D-ribonucleotide + H2O <=> Nicotinamide-beta-riboside + Orthophosphate (R02323, EC 3.1.3.5). Catalysed by 5'-nucleotidase: nt5c1bb, 127412163, nt5c1ba, 127413793, 127413820, 127423181, 127424603, 127425746, 127426638, 127432750, 127434013, 127435718, 127437279, 127444310, 127444926; 5'-nucleotidase: nt5e.
  Nicotinamide D-ribonucleotide <=> NAD+. NAD+ + H2O <=> AMP + Nicotinamide D-ribonucleotide (R00103, EC 3.6.1.22, 3.6.1.9). Catalysed by ectonucleotide pyrophosphatase/phosphodiesterase family member 1/3: 127410025, 127415792, 127421610; NAD+ diphosphatase: nudt12, nudt13.
  Nicotinamide D-ribonucleotide <=> NAD+. ATP + Nicotinamide D-ribonucleotide <=> Diphosphate + NAD+ (R00137, EC 2.7.7.1, 2.7.7.18). Catalysed by nicotinamide mononucleotide adenylyltransferase: nmnat1, 127440530, 127441035, nmnat2, nmnat3.
  Nicotinamide D-ribonucleotide <=> Nicotinamide. Nicotinamide D-ribonucleotide + Diphosphate <=> Nicotinamide + 5-Phospho-alpha-D-ribose 1-diphosphate (R01271, EC 2.4.2.12). Catalysed by nicotinamide phosphoribosyltransferase: 127426416, 127427960, 127435286, 127436530.
  Nicotinamide-beta-riboside <=> Nicotinamide D-ribonucleotide. ATP + Nicotinamide-beta-riboside <=> ADP + Nicotinamide D-ribonucleotide (R02324, EC 2.7.1.22). Catalysed by nicotinamide/nicotinate riboside kinase: 127417440, 127438510, mibp, 127441456, 127442690, 127450936, 127456247.
  Bilirubin <=> Bilirubin beta-diglucuronide. 2 UDP-glucuronate + Bilirubin <=> 2 UDP + Bilirubin beta-diglucuronide (R02389, EC 2.4.1.17). Catalysed by glucuronosyltransferase: 127416602, 127424175, 127426200, 127426220, 127428079, 127430279, 127430305, 127431565, 127432551, 127433854, 127434431, 127435597, 127435796, ugt5a1, 127437635, 127437742, 127437753, 127437758, 127444455, 127444456, 127445266, 127445267, 127446774, 127446947, 127447795, 127447875.
  Bilirubin <=> Biliverdin. Bilirubin + NAD+ <=> Biliverdin + NADH + H+ (R02391, EC 1.3.1.24). Catalysed by biliverdin reductase: 127441552, 127443175; biliverdin reductase / flavin reductase: 127455779.
  Bilirubin <=> Biliverdin. Bilirubin + NADP+ <=> Biliverdin + NADPH + H+ (R02393, EC 1.3.1.24). Catalysed by biliverdin reductase: 127441552, 127443175; biliverdin reductase / flavin reductase: 127455779.
  Cysteamine <=> Hypotaurine. Cysteamine + Oxygen <=> Hypotaurine (R02467, EC 1.13.11.19). Catalysed by cysteamine dioxygenase: adob (127411352), 127423396, 127426761, 127454881.
  Deoxycytidine <=> Deoxyuridine. Deoxycytidine + H2O <=> Deoxyuridine + Ammonia (R02485, EC 3.5.4.5). Catalysed by cytidine deaminase: 127418848, 127420011, 127426332, cdab, zgc:103586; cytidine deaminase: 127444441, cdadc1.
  Deoxyuridine <=> dUMP. ATP + Deoxyuridine <=> ADP + dUMP (R02099, EC 2.7.1.21). Catalysed by thymidine kinase: 127409975, tk1.
  Deoxyuridine <=> dUMP. dUMP + H2O <=> Deoxyuridine + Orthophosphate (R02102, EC 3.1.3.5, 3.1.3.89). Catalysed by 5'-nucleotidase: nt5c1bb, 127412163, nt5c1ba, 127413793, 127413820, 127423181, 127424603, 127425746, 127426638, 127432750, 127434013, 127435718, 127437279, 127444310, 127444926; 5'-deoxynucleotidase: 127456683; 5'-nucleotidase: nt5e.
  Deoxyuridine <=> Uracil. Deoxyuridine + Orthophosphate <=> Uracil + 2-Deoxy-D-ribose 1-phosphate (R02484, EC 2.4.2.3, 2.4.2.4, 2.4.2.1). Catalysed by uridine phosphorylase: 127446852, 127453436, 127454252; thymidine phosphorylase: 127435158, 127436872; purine-nucleoside phosphorylase: pnp6, 127426349, 127427831, 127441355, pnp5b, 127448994, pnp4b, 127453198, 127454004, 127455980.
  (R)-Lactaldehyde <=> Methylglyoxal. (R)-Lactaldehyde + NAD+ <=> Methylglyoxal + NADH + H+ (R02527, EC 1.1.1.79). Catalysed by glyoxylate/hydroxypyruvate reductase: grhpra, 127418243, 127444381, 127444693.
  (R)-S-Lactoylglutathione <=> Methylglyoxal. (R)-S-Lactoylglutathione <=> Glutathione + Methylglyoxal (R02530, EC 4.4.1.5). Catalysed by lactoylglutathione lyase: 127411989, 127413564.
  Prostaglandin F2alpha <=> Prostaglandin E2. Prostaglandin F2alpha + NADP+ <=> Prostaglandin E2 + NADPH + H+ (R02581, EC 1.1.1.184, 1.1.1.189). Catalysed by carbonyl reductase 1: cbr1l, cbr1, 127445316.
  Prostaglandin E2 <=> Prostaglandin H2. Prostaglandin H2 <=> Prostaglandin E2 (R02265, EC 5.3.99.3). Catalysed by microsomal prostaglandin-E synthase 2: 127414790, 127424173, 127430865; microsomal prostaglandin-E synthase 1: ptges (127418191), 127440100; cytosolic prostaglandin-E synthase: ptges3a (127419046), ptges3b (127419421), 127419624, 127420535.
  N-Trimethyl-2-aminoethylphosphonate <=> CMP-N-trimethyl-2-aminoethylphosphonate. CTP + N-Trimethyl-2-aminoethylphosphonate <=> Diphosphate + CMP-N-trimethyl-2-aminoethylphosphonate (R02590, EC 2.7.7.15). Catalysed by choline-phosphate cytidylyltransferase: 127417056, 127429229, 127430395, 127432131, 127434359, 127441669, 127442482, 127455766.
  CMP-N-trimethyl-2-aminoethylphosphonate <=> Diacylglyceryl-N-trimethyl-2-aminoethylphosphonate. CMP-N-trimethyl-2-aminoethylphosphonate + 1,2-Diacyl-sn-glycerol <=> CMP + Diacylglyceryl-N-trimethyl-2-aminoethylphosphonate (R04922, EC 2.7.8.2). Catalysed by diacylglycerol cholinephosphotransferase: 127435140, 127436884; choline/ethanolamine phosphotransferase: 127415159, 127423711, 127438392, 127439143.
  beta-D-Fructose 2,6-bisphosphate <=> beta-D-Fructose 6-phosphate. beta-D-Fructose 2,6-bisphosphate + H2O <=> beta-D-Fructose 6-phosphate + Orthophosphate (R02731, EC 3.1.3.46). Catalysed by 6-phosphofructo-2-kinase / fructose-2,6-biphosphatase 3: 127435151, 127436841; fructose-2,6-bisphosphatase: 127435056, tigara (127435553), tigarb (127436728), 127437351.
  beta-D-Fructose 6-phosphate <=> alpha-D-Glucose 6-phosphate. alpha-D-Glucose 6-phosphate <=> beta-D-Fructose 6-phosphate (R02740, EC 5.3.1.9). Catalysed by glucose-6-phosphate isomerase: 127416599, 127436297, 127437458, 127456304.
  2-Deoxy-D-ribose 1-phosphate <=> 2-Deoxy-D-ribose 5-phosphate (R02749, EC 5.4.2.7). Catalysed by phosphoglucomutase / phosphopentomutase: pgm2, 127444518.
  2-Deoxy-D-ribose 5-phosphate <=> D-Glyceraldehyde 3-phosphate. 2-Deoxy-D-ribose 5-phosphate <=> D-Glyceraldehyde 3-phosphate + Acetaldehyde (R01066, EC 4.1.2.4). Catalysed by deoxyribose-phosphate aldolase: 127434979, 127436553.
  2-Deoxy-D-ribose 5-phosphate <=> Deoxyribose. 2-Deoxy-D-ribose 5-phosphate + ADP <=> Deoxyribose + ATP (R02750, EC 2.7.1.15). Catalysed by ribokinase: rbks.
  3-Oxoacyl-[acyl-carrier protein] <=> (3R)-3-Hydroxyacyl-[acyl-carrier protein]. (3R)-3-Hydroxyacyl-[acyl-carrier protein] + NADP+ <=> 3-Oxoacyl-[acyl-carrier protein] + NADPH + H+ (R02767, EC 1.1.1.-). Catalysed by carbonyl reductase 4 / 3-oxoacyl-[acyl-carrier protein] reductase beta subunit: cbr4.
  (3R)-3-Hydroxyacyl-[acyl-carrier protein] <=> trans-2,3-Dehydroacyl-[acyl-carrier protein]. (3R)-3-Hydroxyacyl-[acyl-carrier protein] <=> trans-2,3-Dehydroacyl-[acyl-carrier protein] + H2O (R10208, EC 4.2.1.-). Catalysed by 3-hydroxyacyl-thioester dehydratase, animal type: 127439254.
  P1,P4-Bis(5'-xanthosyl) tetraphosphate <=> XTP. P1,P4-Bis(5'-xanthosyl) tetraphosphate + H2O <=> XTP + Xanthosine 5'-phosphate (R02805, EC 3.6.1.17). Catalysed by bis(5'-nucleosidyl)-tetraphosphatase: 127428813, nudt2.
